Reactions with no subsystem in Escherichia coli KTE40
Subsystem of AGORA2 Escherichia coli KTE40, a genome-scale metabolic model of Escherichia coli KTE40, version 2.01. It holds 40 reactions and 17 genes.

reaction | equation | compartment | EC | gene rule | PMID
ATP synthase (four protons for one ATP), periplasmatic | ADP [cytosol] + 4 H+ [periplasm] + phosphate [cytosol] -> ATP [cytosol] + H2O [cytosol] + 3 H+ [cytosol] | several | - | - | -
cytochrome oxidase bd (ubiquinol-8: 2 protons), periplasmatic | 2 H+ [cytosol] + 0.5 O2 [cytosol] + Ubiquinol-8 [cytosol] -> H2O [cytosol] + 2 H+ [periplasm] + Ubiquinone-8 [cytosol] | several | - | - | -
formate dehydrogenase (quinone-8: 2 protons), periplasmatic | Formate [cytosol] + 3 H+ [cytosol] + Ubiquinone-8 [cytosol] -> CO2 [cytosol] + 2 H+ [periplasm] + Ubiquinol-8 [cytosol] | several | - | - | -
FMNH2-dependent monooxygenase | Reduced FMN + Isethionic acid + O2 -> FMN + glycolaldehyde + H2O + H+ + Sulfite | cytosol | 1.14.14.5 | WGA_RS08375 or WP_000056006.1 | -
FMNH2-dependent monooxygenase (methanesulfonate) | Reduced FMN + methanesulfonate + O2 -> formaldehyde + FMN + H2O + H+ + Sulfite | cytosol | 1.14.14.34, 1.14.14.5, 1.14.14. | WP_000056006.1 or WGA_RS08375 | -
FMNH2-dependent monooxygenase (ethanesulfonate) | ethanesulfonate + Reduced FMN + O2 -> Acetaldehyde + FMN + H2O + H+ + Sulfite | cytosol | - | WP_000056006.1 or WGA_RS08375 | -
FMNH2-dependent monooxygenase (butanesulfonate) | butanesulfonate + Reduced FMN + O2 -> Butanal + FMN + H2O + H+ + Sulfite | cytosol | 1.14.14.5 | WP_000056006.1 or WGA_RS08375 | -
FMN-dependent monooxygenase (hexanesulfonate) | Reduced FMN + hexanesulfonate + O2 -> FMN + H2O + H+ + hexanal + Sulfite | cytosol | - | WP_000056006.1 or WGA_RS08375 | -
FMNH2-dependent monooxygenase (sulfoacetate) | Reduced FMN + O2 + sulfoacetate -> FMN + glyoxylate + H2O + H+ + Sulfite | cytosol | - | WGA_RS08375 or WP_000056006.1 | -
Fe2 NAD oxidoreductase | 2 Fe2+ + H+ + NAD+ <-> 2 Fe3+ + NADH | cytosol | - | WGA_RS09210 | -
bio1 | 0.0030965 10-Formyltetrahydrofolate + 0.0030965 2-Demethylmenaquinone 8 + 0.0030965 5-Methyltetrahydrofolate + 0.0030965 acyl carrier protein + 0.025011 Peptidoglycan polymer (n subunits) + 0.0030965 Adenosylcobalamin + 0.42793 L-alanine + 0.0030965 S-Adenosyl-L-methionine + 0.2467 L-arginine + 0.20083 L-asparagine + 0.20083 L-aspartate + 40.1102 ATP + 0.0030965 calcium(2+) + 0.0030965 Chloride + 0.010648 cardiolipin (tetraoctadecanoyl, n-C18:0) + 0.010648 cardiolipin (14-methyl-hexadecanoyl, anteiso-C17) + 0.010648 cardiolipin (15-methyl-hexadecanoyl, iso-C17) + 0.0030965 CoA + 0.0030965 Co2+ + 0.025011 core oligosaccharide lipid A + 0.084104 CTP + 0.0030965 Cu2+ + 0.076147 L-cysteine + 0.015604 dATP + 0.016437 dCTP + 0.016437 dGTP + DNA replication + 0.02504 dTDP-L-rhamnose + 0.015604 dTTP + 0.0030965 FAD + 0.0030965 Fe2+ + 0.0030965 Fe3+ + 0.21909 L-glutamine + 0.21909 L-glutamate + 0.50987 Glycine + 0.0030965 Reduced glutathione + 0.13541 GTP + 35.5403 H2O + 0.079264 L-histidine + 0.2418 L-isoleucine + 0.0030965 potassium + 0.02504 KDO(2)-lipid IV(A) with laurate + 0.37539 L-leucine + 0.28544 L-lysine + 0.1278 L-methionine + 0.0030965 magnesium + 0.0030965 Mn2+ + 0.0030965 Menaquinone 8 + 0.0030965 NAD+ + 0.0030965 NADP+ + 0.010648 phosphatidylethanolamine (dioctadecanoyl, n-C18:0) + 0.010648 Phosphatidylethanolamine (14-methyl-hexadecanoyl, anteiso-C17) + 0.010648 Phosphatidylethanolamine (15-methyl-hexadecanoyl, iso-C17) + 0.010648 Phosphatidylglycerol (dioctadecanoyl, n-C18:0) + 0.010648 Phosphatidylglycerol (14-methyl-hexadecanoyl, anteiso-C17) + 0.010648 Phosphatidylglycerol (15-methyl-hexadecanoyl, iso-C17) + 0.15452 L-phenylalanine + 0.0030965 Protoheme + 0.18435 L-proline + Protein biosynthesis + 0.0030965 Putrescine + 0.0030965 Pyridoxal 5-phosphate + 0.0030965 Ubiquinone-8 + 0.0030965 Riboflavin + RNA transcription + 0.17946 L-serine + 0.0030965 Siroheme + 0.0030965 sulfate + 0.0030965 Spermidine + 0.0030965 5,6,7,8-Tetrahydrofolate + 0.0030965 Thiamine diphosphate + 0.21107 L-threonine + 0.047202 L-tryptophan + 0.12068 L-tyrosine + 0.025011 Undecaprenyl diphosphate + 0.090832 UTP + 0.35223 L-valine + 0.0030965 Zinc -> 0.025011 Peptidoglycan polymer (n-1 subunits) + 40 ADP + 0.0030965 apoprotein + Produced biomass + 0.0030965 Cobinamide + 0.0030965 5,6-Dimethylbenzimidazole + 40 H+ + 39.9969 phosphate + 0.4846 Diphosphate | cytosol | - | - | -
flavin reductase (NAD) | H+ + NADH + Riboflavin -> NAD+ + Reduced riboflavin | cytosol | 1.5.1.36, 1.5.1.41 | WGA_RS10580 | -
frdo | Reduced ferredoxin + NADP+ -> Oxidized ferredoxin + H+ + NADPH | cytosol | 1.18.1.2 | WP_000796332.1 or WP_001287026.1 or WGA_RS16585 | -
hydrogen:ferredoxin oxidoreductase | Reduced ferredoxin -> Oxidized ferredoxin + Hydrogen | cytosol | 1.12.7.2 | - | -
hydrogenase (ubiquinone-8: 2 protons), periplasmatic | Hydrogen [cytosol] + 2 H+ [cytosol] + Ubiquinone-8 [cytosol] -> 2 H+ [periplasm] + Ubiquinol-8 [cytosol] | several | - | - | -
Hydrogenase (menaquinone8: 2 protons), periplasmatic | Hydrogen [cytosol] + 2 H+ [cytosol] + Menaquinone 8 [cytosol] -> 2 H+ [periplasm] + Menaquinol 8 [cytosol] | several | - | - | -
Cytochrome oxidase, proton pump (Menaquinol), periplasmatic | 4 H+ [cytosol] + Menaquinol 8 [cytosol] + 0.5 O2 [cytosol] -> H2O [cytosol] + 4 H+ [periplasm] + Menaquinone 8 [cytosol] | several | - | - | -
NADH dehydrogenase (menaquinone-8 & 0 protons) | H+ + Menaquinone 8 + NADH -> Menaquinol 8 + NAD+ | cytosol | 1.6.5.3 | WGA_RS07320 or WP_000211045.1 | -
cytochrome oxidase bd (menaquinol-8: 2 protons), periplasmatic | 2 H+ [cytosol] + Menaquinol 8 [cytosol] + 0.5 O2 [cytosol] -> H2O [cytosol] + 2 H+ [periplasm] + Menaquinone 8 [cytosol] | several | - | - | -
Dimethyl sulfoxide reductase (Menaquinol 8) | Dimethyl sulfoxide + Menaquinol 8 -> Dimethyl sulfide + H2O + Menaquinone 8 | cytosol | 1.8.5.3 | unknown gene and WGA_RS08575 and WGA_RS08580 | -
Dimethyl sulfoxide reductase (Menaquinol), periplasmatic | Dimethyl sulfoxide [periplasm] + Menaquinol 8 [cytosol] -> Dimethyl sulfide [periplasm] + H2O [periplasm] + Menaquinone 8 [cytosol] | several | - | - | -
Ammonia-forming cytochrome c nitrite reductase, periplasmic (Menaquinol), periplasmatic | 2 H+ [periplasm] + 3 Menaquinol 8 [cytosol] + Nitrite [periplasm] -> 2 H2O [periplasm] + 3 Menaquinone 8 [cytosol] + Ammonium [periplasm] | several | - | - | -
Nitrate reductase (Menaquinol-8), periplasmatic | 2 H+ [cytosol] + Menaquinol 8 [cytosol] + Nitrate [cytosol] -> H2O [cytosol] + 2 H+ [periplasm] + Menaquinone 8 [cytosol] + Nitrite [cytosol] | several | - | - | -
nitrite Reductase (NADH) | 5 H+ + 3 NADH + Nitrite -> 2 H2O + 3 NAD+ + Ammonium | cytosol | 1.7.1.15 | 1169357.3.3447_51.peg | -
Nitrite reductase (NADP) | 5 H+ + 3 NADPH + Nitrite -> 2 H2O + 3 NADP+ + Ammonium | cytosol | 1.7.1.4 | 1169357.3.3447_51.peg | -
Cytochrome c nitrite reductase | 6 Ferricytochrome c + 2 H2O + Ammonium <-> 6 Ferrocytochrome C + 8 H+ + Nitrite | cytosol | 1.7.2.2 | WGA_RS15855 | -
Respiratory nitrate reductase, periplasmic (Menaquinol), periplasmatic | Menaquinol 8 [cytosol] + Nitrate [periplasm] -> H2O [periplasm] + Menaquinone 8 [cytosol] + Nitrite [periplasm] | several | - | - | -
Ammonia-forming cytochrome c nitrite reductase, periplasmic (Ubiquinol), periplasmatic | 2 H+ [periplasm] + Nitrite [periplasm] + 3 Ubiquinol-8 [cytosol] -> 2 H2O [periplasm] + Ammonium [periplasm] + 3 Ubiquinone-8 [cytosol] | several | - | - | -
Trimethylamine N-oxide reductase (menaquinol 8) | H+ + Menaquinol 8 + Trimethylamine N-oxide -> H2O + Menaquinone 8 + trimethylamine | cytosol | 1.6.6.9 | WGA_RS08580 and WGA_RS08575 and unknown gene | -
Trimethylamine N-oxide reductase menaquinol 8 (extracellular) irreversible, periplasmatic | H+ [periplasm] + Menaquinol 8 [cytosol] + Trimethylamine N-oxide [periplasm] -> H2O [periplasm] + Menaquinone 8 [cytosol] + trimethylamine [periplasm] | several | - | - | -
Trimethylamine N-oxide reductase demethylmenaquinol 8 (extracellular), periplasmatic | 2-Demethylmenaquinol 8 [cytosol] + H+ [periplasm] + Trimethylamine N-oxide [periplasm] <-> 2-Demethylmenaquinone 8 [cytosol] + H2O [periplasm] + trimethylamine [periplasm] | several | - | - | -
Hydrogenase (Demethylmenaquinone-8: 2 protons) | 2-Demethylmenaquinone 8 + Hydrogen -> 2-Demethylmenaquinol 8 | cytosol | 1.12.99.6 | (WGA_RS08190 or WGA_RS21235) and (WGA_RS08185 or WGA_RS21250) | -
Dimethyl sulfoxide reductase (Demethylmenaquinol 8) | 2-Demethylmenaquinol 8 + Dimethyl sulfoxide -> 2-Demethylmenaquinone 8 + Dimethyl sulfide + H2O | cytosol | 1.8.5.3 | WGA_RS08575 and WGA_RS08580 and unknown gene | -
NADH dehydrogenase (demethylmenaquinone-8 & 0 protons) | 2-Demethylmenaquinone 8 + H+ + NADH -> 2-Demethylmenaquinol 8 + NAD+ | cytosol | 1.6.5.3 | WP_000211045.1 or WGA_RS07320 | -
Dimethyl sulfoxide reductase (2-demethylmenaquinone), periplasmatic | 2-Demethylmenaquinol 8 [cytosol] + Dimethyl sulfoxide [periplasm] -> 2-Demethylmenaquinone 8 [cytosol] + Dimethyl sulfide [periplasm] + H2O [periplasm] | several | - | - | -
Trimethylamine N-oxide reductase (demethylmenaquinol 8) | 2-Demethylmenaquinol 8 + H+ + Trimethylamine N-oxide -> 2-Demethylmenaquinone 8 + H2O + trimethylamine | cytosol | 1.6.6.9 | WGA_RS08575 and WGA_RS08580 and unknown gene | -
NADH dehydrogenase (ubiquinone-8 ) | H+ + NADH + Ubiquinone-8 -> NAD+ + Ubiquinol-8 | cytosol | 1.6.5.3 | WP_000211045.1 or WGA_RS07320 | -
NADH dehydrogenase (ubiquinone-8 & 3.5 protons), periplasmatic | 4.5 H+ [cytosol] + NADH [cytosol] + Ubiquinone-8 [cytosol] -> 3.5 H+ [periplasm] + NAD+ [cytosol] + Ubiquinol-8 [cytosol] | several | - | - | -
Nitrate reductase (Ubiquinol-8), periplasmatic | 2 H+ [cytosol] + Nitrate [cytosol] + Ubiquinol-8 [cytosol] -> H2O [cytosol] + 2 H+ [periplasm] + Nitrite [cytosol] + Ubiquinone-8 [cytosol] | several | - | - | -
Respiratory nitrate reductase, periplasmic (Ubiquinol), periplasmatic | Nitrate [periplasm] + Ubiquinol-8 [cytosol] -> H2O [periplasm] + Nitrite [periplasm] + Ubiquinone-8 [cytosol] | several | - | - | -

Genes: WGA_RS08575, WGA_RS08580, WGA_RS08375, WP_000056006.1, WGA_RS09210, WGA_RS10580, WP_000796332.1, WP_001287026.1, WGA_RS16585, WGA_RS08190, WGA_RS21235, WGA_RS08185, WGA_RS21250, WGA_RS07320, WP_000211045.1, 1169357.3.3447_51.peg, WGA_RS15855